Model Exported from COBRA Toolbox (WalhoutLab/eFPA): Vitamin B6 metabolism
Organism: an organism or community that the file does not name
8 reactions and 3 genes.

- ATP + Pyridoxamine => H+ + ADP + Pyridoxamine 5'-phosphate in the cytoplasm. RC02493 (EC 2.7.1.35), encoded by pdxk-1.
- H2O + O2 + Pyridoxamine 5'-phosphate => Hydrogen peroxide + Ammonium + Pyridoxal 5'-phosphate in the cytoplasm. RC00277 (EC 1.4.3.5), encoded by F57B9.1.
- Pyridoxal 5'-phosphate => in the cytoplasm. DMN0001, encoded by NA.
- ATP + Pyridoxine => H+ + ADP + Pyridoxine 5'-phosphate in the cytoplasm. RC01909 (EC 2.7.1.35), encoded by pdxk-1.
- O2 + Pyridoxine 5'-phosphate => Hydrogen peroxide + Pyridoxal 5'-phosphate in the cytoplasm. RC00278 (EC 1.4.3.5), encoded by F57B9.1.
- H2O + O2 + Pyridoxamine => Hydrogen peroxide + Ammonium + Pyridoxal in the cytoplasm. RC01710 (EC 1.4.3.5), encoded by F57B9.1.
- ATP + Pyridoxal => H+ + ADP + Pyridoxal 5'-phosphate in the cytoplasm. RC00174 (EC 2.7.1.35), encoded by pdxk-1.
- O2 + Pyridoxine => Hydrogen peroxide + Pyridoxal in the cytoplasm. RC01711 (EC 1.4.3.5), encoded by F57B9.1.

Genes: pdxk-1, F57B9.1, NA